A KEGG organism pathway
Organism: Chlamydia trachomatis RC-F(s)/342 (Prokaryotes > Bacteria > Chlamydiota > Chlamydia)
Genes are placed on KEGG's reference pathway by orthology. The organism may not use every step.

## Genes
  CTRC342_04030: transcription-repair coupling factor [K03723; EC 5.6.2.4]
  CTRC342_04185: transcription-repair coupling factor [K03723; EC 5.6.2.4]
  CTRC342_01765: excinuclease ABC subunit A [K03701]
  CTRC342_03130: excinuclease ABC subunit B [K03702]
  uvrC (CTRC342_04410): excinuclease ABC subunit C [K03703]
  CTRC342_03250: DNA helicase [K03657; EC 5.6.2.4]
  ligA (CTRC342_00785): NAD-dependent DNA ligase LigA [K01972; EC 6.5.1.2]

This pathway is Nucleotide excision repair - Chlamydia trachomatis RC-F(s)/342.
KEGG pathway ctfs03420
Class: Genetic Information Processing > Replication and repair
